A KEGG organism pathway
Organism: Salinibacter ruber M8 (Prokaryotes > Bacteria > Rhodothermota > Salinibacter)
Projected from a reference pathway through KEGG orthologs, so not all of it need apply to this organism.

Reactions
  2-Oxo-2,3-dihydrofuran-5-acetate => 3-Oxoadipate. 2-Oxo-2,3-dihydrofuran-5-acetate + H2O <=> 3-Oxoadipate (R02991, EC 3.1.1.24). Catalysed by 3-oxoadipate enol-lactonase: mhpC (SRM_02897).
  3-Oxoadipyl-CoA => Succinyl-CoA + Acetyl-CoA. Succinyl-CoA + Acetyl-CoA <=> CoA + 3-Oxoadipyl-CoA (R00829, EC 2.3.1.16). Catalysed by acetyl-CoA acyltransferase: thlA (SRM_01399), fadA (SRM_01652).
  3-Hydroxypimeloyl-CoA => 3-Oxopimeloyl-CoA. 3-Hydroxypimeloyl-CoA + NAD+ <=> 3-Oxopimeloyl-CoA + NADH + H+ (R05305, EC 1.1.1.35). Catalysed by 3-hydroxyacyl-CoA dehydrogenase / enoyl-CoA hydratase / 3-hydroxybutyryl-CoA epimerase: fadJ (SRM_01651); 3-hydroxyacyl-CoA dehydrogenase: SRM_01398.
  3-Oxopimeloyl-CoA => Glutaryl-CoA. 3-Oxopimeloyl-CoA + CoA <=> Glutaryl-CoA + Acetyl-CoA (R05586, EC 2.3.1.16). Catalysed by acetyl-CoA acyltransferase: thlA, fadA.
  Glutaryl-CoA => Crotonoyl-CoA. Glutaryl-CoA + Electron-transferring flavoprotein <=> Crotonoyl-CoA + Reduced electron-transferring flavoprotein + CO2 (R02488, EC 1.3.8.6). Catalysed by glutaryl-CoA dehydrogenase: gcdH (SRM_00132), SRM_01295.
  Crotonoyl-CoA => (S)-3-Hydroxybutanoyl-CoA. (S)-3-Hydroxybutanoyl-CoA <=> Crotonoyl-CoA + H2O (R03026, EC 4.2.1.17). Catalysed by 3-hydroxyacyl-CoA dehydrogenase / enoyl-CoA hydratase / 3-hydroxybutyryl-CoA epimerase: fadJ.
  (S)-3-Hydroxybutanoyl-CoA => Acetoacetyl-CoA. (S)-3-Hydroxybutanoyl-CoA + NADP+ <=> Acetoacetyl-CoA + NADPH + H+ (R01976, EC 1.1.1.157). Catalysed by 3-hydroxybutyryl-CoA dehydrogenase: mmgB (SRM_01605).
  Acetoacetyl-CoA => Acetyl-CoA. 2 Acetyl-CoA <=> CoA + Acetoacetyl-CoA (R00238, EC 2.3.1.16, 2.3.1.9). Catalysed by acetyl-CoA C-acetyltransferase: atoB (SRM_01745); acetyl-CoA acyltransferase: thlA, fadA.

Name of this pathway: Benzoate degradation - Salinibacter ruber M8
KEGG pathway srm00362
Class: Metabolism > Xenobiotics biodegradation and metabolism
